filtered-Reactions.tbl (DriesClose/Validation-PaRMMoSaHN): IMPSYN-HIGH-HCO3
Organism: an organism or community that the file does not name
4 reactions and 2 genes.

- Adenylosuccinate ⇌ AMP + Fumarate in the cytosol. N6-(1,2-dicarboxyethyl)AMP AMP-lyase (fumarate-forming) (EC 4.3.2.2), no gene assigned.
- SAICAR ⇌ H+ + Fumarate + AICAR in the cytosol. 1-(5'-Phosphoribosyl)-5-amino-4-(N-succinocarboxamide)-imidazole AMP-lyase (EC 4.3.2.2), no gene assigned.
- ATP + H2CO3 + AIR → H+ + ADP + Phosphate + 5'-Phosphoribosyl-4-carboxy-5-aminoimidazole in the cytosol. NCAIR synthetase and NCAIR mutase, encoded by KMAKEL_02330.
- ATP + L-Aspartate + 5'-Phosphoribosyl-4-carboxy-5-aminoimidazole → H+ + ADP + Phosphate + SAICAR in the cytosol. 1-(5-Phosphoribosyl)-5-amino-4-carboxyimidazole:L-aspartate ligase (ADP-forming) (EC 6.3.2.6), encoded by KMAKEL_20465.

Genes: KMAKEL_20465, KMAKEL_02330